One subsystem of AGORA2 Bdellovibrio bacteriovorus HD100, a genome-scale metabolic model of Bdellovibrio bacteriovorus HD100, version 2.01: 11 reactions and 12 genes.

- N,N-diacetylchitobiose + Water ⇌ 2 N-acetyl-D-glucosamine in the cytosol. Hexosaminidase (EC 3.2.1.52), encoded by BD_RS17830 or nagZ.
- CDPglucose → CDP-4-dehydro-6-deoxy-D-glucose + Water in the cytosol. CDPglucose 4,6-hydro-lyase (EC 4.2.1.45), encoded by BD_RS07575.
- D-Fructose 6-phosphate + L-glutamine → D-Glucosamine 6-phosphate + L-glutamate in the cytosol. Glutamine-Fructose-6-Phosphate Transaminase (EC 2.6.1.16), encoded by glmS.
- N-Acetyl-D-glucosamine 1-phosphate + proton + UTP → Diphosphate + UDP-N-acetyl-alpha-D-glucosamine(2-) in the cytosol. UDP-N-Acetylglucosamine Diphosphorylase (EC 2.7.7.23), encoded by glmU and glmU.
- UDP-N-acetyl-alpha-D-glucosamine(2-) ⇌ UDP-N-acetyl-D-mannosamine in the cytosol. UDP-N-acetylglucosamine 2-epimerase (EC 5.1.3.14), encoded by neuC or wecB.
- Water + UDP-N-acetyl-alpha-D-glucosamine(2-) ⇌ N-acetyl-D-mannosamine + proton + UDP in the cytosol. UDP-N-acetyl-D-glucosamine 2-epimerase (Hydrolysis) (EC 3.2.1.183, 5.1.3.14, 5.1.3.7), encoded by wecB or neuC.
- N-acetyl-D-mannosamine + Water + Phosphoenolpyruvate → N-acetylneuraminate + hydrogenphosphate in the cytosol. N-acetylneuraminate synthase (EC 2.5.1.56, 4.1.3.19), encoded by neuB.
- N-acetylneuraminate + CTP → CMP-N-acetyl-beta-neuraminate(2-) + Diphosphate in the cytosol. CMP Sialic Acid Synthase (EC 2.7.7.43), encoded by BD_RS07675.
- UDP-N-acetyl-alpha-D-glucosamine(2-) ⇌ UDP-N-acetyl-D-galactosamine(2-) in the cytosol. UDP-N-Acetylglucosamine 4-Epimerase (EC 5.1.3.7), encoded by BD_RS07730.
- (R)-3-Hydroxytetradecanoyl-[acyl-carrier protein] + UDP-N-acetyl-alpha-D-glucosamine(2-) ⇌ acyl carrier protein + UDP-3-O-(3-hydroxytetradecanoyl)-N-acetylglucosamine in the cytosol. UDP-N-acetylglucosamine acyltransferase (EC 2.3.1.129), encoded by lpxA.
- Phosphoenolpyruvate + UDP-N-acetyl-alpha-D-glucosamine(2-) ⇌ hydrogenphosphate + UDP-N-acetyl-3-O-(1-carboxyvinyl)-D-glucosamine in the cytosol. UDP-N-acetylglucosamine 1-carboxyvinyltransferase (EC 2.5.1.7), encoded by murA.

Subsystem: Aminosugar metabolism